Cardiolipin Biosynthesis CL(i-14:0/16:0/i-17:0/i-19:0) (SMP0315770, PW321435)

Organism: Mus musculus
Category: Metabolite Pathway / Metabolic
Propagated by homology from PW237573

Reactions among these elements
1. Dihydroxyacetone phosphate + NADH => Glycerol 3-phosphate + NAD; enzyme: Glycerol-3-phosphate dehydrogenase [NAD(+)], cytoplasmic (Gpd1)
2. Isotetradecanoyl-CoA + Glycerol 3-phosphate => Coenzyme A + LysoPA(i-14:0/0:0); enzyme: Glycerol-3-phosphate acyltransferase

Proteins
Glycerol-3-phosphate dehydrogenase [NAD(+)], cytoplasmic (Gpd1, P13707); Glycerol-3-phosphate dehydrogenase [NAD(+)], cytoplasmic (Gpd1, Q5DTS5); 1-Acyl-sn-glycerol-3-phosphate acyltransferase epsilon (Agpat5, Q9D1E8); 1-acyl-sn-glycerol-3-phosphate acyltransferase epsilon (Agpat5, Q8CGN6); Phosphatidate cytidylyltransferase 2 (Cds2, Q99L43); Phosphatidate cytidylyltransferase 2 (Cds2, Q6NSU1); CDP-diacylglycerol--glycerol-3-phosphate 3-phosphatidyltransferase, mitochondrial (Pgs1, Q8BHF7); CDP-diacylglycerol--glycerol-3-phosphate 3-phosphatidyltransferase, mitochondrial (Pgs1, Q8R4R7); Phosphatidylglycerophosphatase and protein-tyrosine phosphatase 1 (Ptpmt1, Q66GT5); Phosphatidylglycerophosphatase and protein-tyrosine phosphatase 1 (Ptpmt1, Q9D622); Glycerol-3-phosphate acyltransferase; Cardiolipin synthase

Genes in the diagram
Gpam, Crls1

Metabolites
CDP-DG(i-17:0/i-19:0); Coenzyme A; Cytidine monophosphate; Cytidine triphosphate; Dihydroxyacetone phosphate; Glycerol 3-phosphate; Hydrogen Ion; Isotetradecanoyl-CoA; LysoPA(i-14:0/0:0); NAD; NADH; PG(16:0/16:0); Phosphate; Pyrophosphate; Water

Description
Cardiolipin (CL) is an important component of the inner mitochondrial membrane where it constitutes about 20% of the total lipid composition. It is essential for the optimal function of numerous enzymes that are involved in mitochondrial energy metabolism (Wikipedia). Cardiolipin biosynthesis occurs mainly in the mitochondria, but there also exists an alternative synthesis route for CDP-diacylglycerol that takes place in the endoplasmic reticulum. This second route may supplement this pathway. All membrane-localized enzymes are coloured dark green in the image. First, dihydroxyacetone phosphate (or glycerone phosphate) from glycolysis is used by the cytosolic enzyme glycerol-3-phosphate dehydrogenase [NAD(+)] to synthesize sn-glycerol 3-phosphate. Second, the mitochondrial outer membrane enzyme glycerol-3-phosphate acyltransferase esterifies an acyl-group to the sn-1 position of sn-glycerol 3-phosphate to form 1-acyl-sn-glycerol 3-phosphate (lysophosphatidic acid or LPA). Third, the enzyme 1-acyl-sn-glycerol-3-phosphate acyltransferase converts LPA into phosphatidic acid (PA or 1,2-diacyl-sn-glycerol 3-phosphate) by esterifying an acyl-group to the sn-2 position of the glycerol backbone. PA is then transferred to the inner mitochondrial membrane to continue cardiolipin synthesis. Fourth, magnesium-dependent phosphatidate cytidylyltransferase catalyzes the conversion of PA into CDP-diacylglycerol. Fifth, CDP-diacylglycerol--glycerol-3-phosphate 3-phosphatidyltransferase synthesizes phosphatidylglycerophosphate (PGP). Sixth, phosphatidylglycerophosphatase and protein-tyrosine phosphatase dephosphorylates PGP to form phosphatidylglycerol (PG). Last, cardiolipin synthase catalyzes the synthesis of cardiolipin by transferring a phosphatidyl group from a second CDP-diacylglycerol to PG. It requires a divalent metal cation cofactor.

References
PMID 3027100, PMID 3755721, PMID 3015943, PMID 1721057, PMID 16682971, PMID 16141072